Lactobacillus taiwanensis strain 601c (Tjmoutinho/Lactobacillus): Glycine, serine and threonine metabolism
Organism: Lactobacillus taiwanensis
7 reactions and 9 genes.
The model file names no subsystems; reactions are grouped by the subsystem or pathway that their identifiers have in BiGG, VMH, KEGG or MetaCyc, so a group may be only a fragment of its pathway.

- ATP + L-Aspartate ⇌ ADP + 4-Phospho-L-aspartate in the cytosol. ATP:L-aspartate 4-phosphotransferase (EC 2.7.2.4), encoded by 508451_._8_._peg_._1662 or 508451_._8_._peg_._1663 or 508451_._8_._peg_._910.
- NADPH + H+ + 4-Phospho-L-aspartate → NADP + Phosphate + L-Aspartate4-semialdehyde in the cytosol. L-Aspartate-4-semialdehyde:NADP+ oxidoreductase (phosphorylating) (EC 1.2.1.11), encoded by 508451_._8_._peg_._917 or 508451_._8_._peg_._917.
- ATP + Glycerate ⇌ ADP + H+ + 3-Phosphoglycerate in the cytosol. ATP:(R)-glycerate 3-phosphotransferase (EC 2.7.1.31), encoded by 508451_._8_._peg_._1667 or 508451_._8_._peg_._1238.
- NADP + Choline ⇌ NADPH + H+ + Betaine aldehyde in the cytosol. rxn12191 (EC 1.1.1.-, 1.1.1.1), encoded by 508451_._8_._peg_._120 or 508451_._8_._peg_._2045.
- NAD + Choline ⇌ NADH + H+ + Betaine aldehyde in the cytosol. choline dehydrogenase (EC 1.1.1.1), encoded by 508451_._8_._peg_._120 or 508451_._8_._peg_._2045.
- S-Adenosyl-homocysteine + H+ + Sarcosine → S-Adenosyl-L-methionine + Glycine in the cytosol. S-Adenosyl-L-methionine:glycine N-methyltransferase (EC 2.1.1.156, 2.1.1.162, 2.1.1.20), no gene assigned.
- H2O + Glycine + 5-10-Methylenetetrahydrofolate ⇌ L-Serine + Tetrahydrofolate in the cytosol. 5,10-Methylenetetrahydrofolate:glycine hydroxymethyltransferase (EC 2.1.2.1), encoded by 508451_._8_._peg_._942.

Genes: 508451_._8_._peg_._1662, 508451_._8_._peg_._1663, 508451_._8_._peg_._910, 508451_._8_._peg_._1667, 508451_._8_._peg_._1238, 508451_._8_._peg_._942, 508451_._8_._peg_._917, 508451_._8_._peg_._120, 508451_._8_._peg_._2045